Fructose and mannose metabolism in Homo sapiens
Subsystem of Generic genome-scale metabolic model of Homo sapiens (vttresearch/Comp2GPR), a genome-scale metabolic model of Homo sapiens. It holds 19 reactions and 24 genes.
The model file names no subsystems; reactions are grouped by the subsystem or pathway that their identifiers have in BiGG, VMH, KEGG or MetaCyc, so a group may be only a fragment of its pathway.

- D-glucitol + NAD+ <=> glucose + H+ + NADH in the cytosol. Aldehyde Reductase (EC 1.1.1.21), no gene assigned. PMID 9537432.
- D-glucitol + NADP+ <=> glucose + H+ + NADPH in the cytosol. D-Glucitol:NADP+ 1-oxidoreductase (EC 1.1.1.21), encoded by AKR1B1.
- D-glucitol + NAD+ <=> fructose + H+ + NADH in the cytosol. D-Glucitol:NAD+ 2-oxidoreductase (EC 1.1.1.14), encoded by SORD.
- ATP + fructose => ADP + fructose-1-phosphate + H+ in the cytosol. ATP:D-fructose 1-phosphotransferase (EC 2.7.1.3), encoded by KHK. PMID 2996495, 7833921.
- DHAP + glyceraldehyde <=> fructose-1-phosphate in the cytosol. D-fructose 1-phosphate D-glyceraldehyde-3-phosphate-lyase (EC 4.1.2.13), encoded by ALDOC or ALDOB or ALDOA. PMID 5114731, 5655259, 6054986.
- ATP + D-glucitol => ADP + H+ + sorbitol-3-phosphate in the cytosol. FAM20B glycosaminoglycan xylosylkinase (D-glucitol) (EC 2.7.1.-), encoded by FAM20B. PMID 2211634.
- GTP + H+ + mannose-1-phosphate => GDP-mannose + PPi in the cytosol. GTP:alpha-D-mannose-1-phosphate guanylyltransferase (EC 2.7.7.13), encoded by GMPPA and GMPPB. PMID 10025667, 8549746, 9451026.
- 6-deoxy-L-galactose + ATP <=> ADP + H+ + L-fucose-1-phosphate in the cytosol. ATP:6-deoxy-L-galactose 1-phosphotransferase (EC 2.7.1.52), encoded by FCSK. PMID 12056818, 12413479.
- GTP + H+ + L-fucose-1-phosphate => GDP-L-fucose + PPi in the cytosol. GTP:beta-L-fucose-1-phosphate guanylyltransferase (EC 2.7.7.30), encoded by FPGT. PMID 5646162, 6251080.
- 6-deoxy-L-galactose => L-fuculose in the cytosol. L-fucose aldose-ketose-isomerase (EC 5.3.1.25), no gene assigned. PMID 457669, 5050937.
- D-tagatose-6-phosphate <=> DHAP + glyceraldehyde in the cytosol. fructose-bisphosphate aldolase (D-tagatose-6-phosphate) (EC 4.1.2.13), encoded by ALDOC or ALDOB or ALDOA. PMID 33715524.
- ATP + glyceraldehyde => ADP + D-glyceraldehyde 3-phosphate + H+ in the cytosol. ATP:D-glyceraldehyde 3-phosphotransferase (EC 2.7.1.28), no gene assigned. PMID 12125098.
- GDP-4-dehydro-6-deoxy-D-mannose + H+ + NADPH => GDP-L-fucose + NADP+ in the cytosol. GDP-L-fucose:NADP+ 4-oxidoreductase (3,5-epimerizing) (EC 1.1.1.271), encoded by GFUS.
- Na+ [extracellular] + nervonic acid [extracellular] => Na+ [cytosol] + nervonic acid [cytosol]. transport of nervonic acid (cytosol to extracellular) (EC 6.2.1.-), encoded by SLC27A6 or SLC27A1 or SLC27A3 or SLC27A4.
- 1-deoxy-1-(N6-lysino)-D-fructose + ATP <=> ADP + fructoselysine-3-phosphate + H+ in the cytosol. fructosamine 3 kinase (1-deoxy-1-(N6-lysino)-D-fructose) (EC 2.7.1.-), encoded by FN3K. PMID 11016445, 11016445.
- ADP + fructoseglycine-ketone-3-phosphate + H+ <=> ATP + fructoseglycine in the cytosol. fructoseglycine-ketone-3-phosphate to fructoseglycine conversion (EC 2.7.1.-), encoded by FN3KRP or FN3K or FGGY. PMID 11016445, 11016445.
- ATP + fructose-6-phosphate => ADP + fructose-2,6-bisphosphate + H+ in the cytosol. 6-phosphofructo-2-kinase (fructose-6-phosphate) (EC 2.7.1.105), encoded by PFKFB4 or PFKFB1 or PFKFB2 or PFKFB3. PMID 7506254, 7688733.
- fructose-2,6-bisphosphate + H2O => fructose-6-phosphate + Pi in the cytosol. beta-D-fructose-2,6-bisphosphate 2-phosphohydrolase (EC 3.1.3.46, 3.1.3.11), encoded by PFKFB4 or PFKFB1 or PFKFB2 or PFKFB3 or TIGAR. PMID 11245921, 12379646, 15170386, 15581487, 16316985, 2837207.
Boundary reactions, extracellular, both ways: gamma-tocopherol.